One subsystem of Lactobacillus brevis strain A (Tjmoutinho/Lactobacillus), a genome-scale metabolic model of Levilactobacillus brevis: 14 reactions and 12 genes.
The model file names no subsystems; reactions are grouped by the subsystem or pathway that their identifiers have in BiGG, VMH, KEGG or MetaCyc, so a group may be only a fragment of its pathway.

1. Creatinine iminohydrolase, EC 3.5.4.1, 3.5.4.21
   H2O + H+ + Creatinine <=> NH3 + N-Methylhydantoin  (cytosol)
   Genes: 1580_._130_._peg_._461

2. 1-Pyrroline-4-hydroxy-2-carboxylate aminohydrolase (decyclizing), EC 3.5.4.22
   NH3 + 2,5-Dioxopentanoate => H2O + H+ + 1-Pyrroline-4-hydroxy-2-carboxylate  (cytosol)
   Genes: 1580_._130_._peg_._463

3. L-glutamate 5-semialdehyde dehydratase (spontaneous)
   L-Glutamate5-semialdehyde => H2O + H+ + 1-Pyrroline-5-carboxylate  (cytosol)

4. L-Proline:NADP+ 5-oxidoreductase, EC 1.5.1.2
   NADP + L-Proline <=> NADPH + 2 H+ + 1-Pyrroline-5-carboxylate  (cytosol)
   Genes: 1580_._130_._peg_._1051

5. L-Proline:NAD+ 5-oxidoreductase, EC 1.5.1.2
   NAD + L-Proline <=> NADH + 2 H+ + 1-Pyrroline-5-carboxylate  (cytosol)
   Genes: 1580_._130_._peg_._1051

6. L-Arginine iminohydrolase, EC 3.5.3.6
   H2O + L-Arginine => NH3 + Citrulline  (cytosol)
   Genes: 1580_._130_._peg_._1757 or 1580_._130_._peg_._1757

7. carbamoyl-phosphate:N2-acetyl-L-ornithine carbamoyltransferase, EC 2.1.3.9
   Carbamoylphosphate + N-Acetylornithine => Phosphate + H+ + N-Acetyl-L-citrulline  (cytosol)
   Genes: 1580_._130_._peg_._1225 or 1580_._130_._peg_._1286

8. 4-Aminobutyraldehyde:NAD+ oxidoreductase, EC 1.2.1.3
   H2O + NADP + 4-Aminobutanal => NADPH + 2 H+ + GABA  (cytosol)
   Genes: 1580_._130_._peg_._2658

9. 4-Guanidinobutanoate amidinohydrolase, EC 3.5.3.7
   H2O + 4-Guanidinobutanoate <=> Urea + GABA  (cytosol)
   Genes: 1580_._130_._peg_._2032

10. L-Arginine:4-aminobutanoate amidinotransferase, EC 2.1.4.1
   L-Arginine + GABA <=> Ornithine + 4-Guanidinobutanoate  (cytosol)
   Genes: 1580_._130_._peg_._1364

11. Carbamoyl-phosphate:L-ornithine carbamoyltransferase, EC 2.1.3.3
   Ornithine + Carbamoylphosphate => Phosphate + H+ + Citrulline  (cytosol)
   Genes: 1580_._130_._peg_._1756

12. 4-aminobutanal:NAD+ 1-oxidoreductase, EC 1.2.1.-, 1.2.1.19, 1.2.1.3
   H2O + NAD + 4-Aminobutanal => NADH + 2 H+ + GABA  (cytosol)
   Genes: 1580_._130_._peg_._2658

13. N2-succinyl-L-arginine iminohydrolase (decarboxylating), EC 2.6.1.69, 3.5.3.23
   2 H2O + 2 H+ + N2-Succinyl-L-arginine => CO2 + 2 NH3 + N2-Succinyl-L-ornithine  (cytosol)
   Genes: 1580_._130_._peg_._1757

14. Agmatine iminohydrolase, EC 3.5.3.12
   H2O + Agmatine => NH3 + N-Carbamoylputrescine  (cytosol)
   Genes: 1580_._130_._peg_._921 or 1580_._130_._peg_._923

Subsystem: Arginine and proline metabolism